One subsystem of YT_bin_39_pep (JianfengLiu1/Biohydrogen_GEMs_iMeta), a genome-scale metabolic model of an organism or community that the file does not name: 10 reactions and 9 genes.
The model file names no subsystems; reactions are grouped by the subsystem or pathway that their identifiers have in BiGG, VMH, KEGG or MetaCyc, so a group may be only a fragment of its pathway.

1. Phosphoribosylpyrophosphate synthetase, EC 2.7.6.1
   ATP + Alpha-D-Ribose 5-phosphate ⇌ AMP + H+ + 5-Phospho-alpha-D-ribose 1-diphosphate  (cytosol)
   Genes: YT_bin_39_GM002143
   MetaNetX MNXR103215

2. ATP phosphoribosyltransferase, EC 2.4.2.17
   ATP + 5-Phospho-alpha-D-ribose 1-diphosphate → Diphosphate + 1-(5-Phosphoribosyl)-ATP  (cytosol)
   Genes: YT_bin_39_GM000041
   Rhea 18473, 18474; KEGG R01071; MetaNetX MNXR96132

3. Phosphoribosyl-ATP pyrophosphatase, EC 3.6.1.31
   H2O + 1-(5-Phosphoribosyl)-ATP → H+ + Diphosphate + 1-(5-Phosphoribosyl)-AMP  (cytosol)
   Genes: YT_bin_39_GM000158
   Rhea 22828, 22829; KEGG R04035; MetaNetX MNXR103155

4. Phosphoribosyl-AMP cyclohydrolase, EC 3.5.4.19
   H2O + 1-(5-Phosphoribosyl)-AMP → 1-(5-Phosphoribosyl)-5-[(5-phosphoribosylamino)methylideneamino]imidazole-4-carboxamide  (cytosol)
   Genes: YT_bin_39_GM000158
   Rhea 20049, 20050; KEGG R04037; MetaNetX MNXR103154

5. 1-(5-phosphoribosyl)-5-[(5-phosphoribosylamino)methylideneamino)imidazole-4-carboxamide isomerase, EC 5.3.1.16
   1-(5-Phosphoribosyl)-5-[(5-phosphoribosylamino)methylideneamino]imidazole-4-carboxamide ⇌ 5-[(5-phospho-1-deoxyribulos-1-ylamino)methylideneamino]-1-(5-phosphoribosyl)imidazole-4-carboxamide  (cytosol)
   Rhea 15469, 15470; KEGG R04640; MetaNetX MNXR103169

6. Imidazole-glycerol-3-phosphate synthase, EC 2.4.2.-, 4.1.3.-
   L-Glutamine + 5-[(5-phospho-1-deoxyribulos-1-ylamino)methylideneamino]-1-(5-phosphoribosyl)imidazole-4-carboxamide → 5-Amino-1-(5-Phospho-D-ribosyl)imidazole-4-carboxamide + D-erythro-1-(Imidazol-4-yl)glycerol 3-phosphate + L-Glutamate + H+  (cytosol)
   Genes: YT_bin_39_GM000957 or (YT_bin_39_GM000957 and YT_bin_39_GM000958)
   Rhea 24793, 24794; KEGG R04558; MetaNetX MNXR100811

7. Imidazoleglycerol-phosphate dehydratase, EC 4.2.1.19
   D-erythro-1-(Imidazol-4-yl)glycerol 3-phosphate → H2O + 3-(Imidazol-4-yl)-2-oxopropyl phosphate  (cytosol)
   Genes: YT_bin_39_GM001963
   Rhea 11040, 11041; KEGG R03457; MetaNetX MNXR100813

8. Histidinol-phosphate transaminase, EC 2.6.1.9
   L-Glutamate + 3-(Imidazol-4-yl)-2-oxopropyl phosphate → 2-Oxoglutarate + L-Histidinol phosphate  (cytosol)
   Genes: YT_bin_39_GM001962
   Rhea 23744, 23745; KEGG R03243; MetaNetX MNXR95852

9. Histidinol-phosphatase, EC 3.1.3.15
   H2O + L-Histidinol phosphate → L-Histidinol + Phosphate  (cytosol)
   Genes: YT_bin_39_GM001494 or YT_bin_39_GM001768 or YT_bin_39_GM001963
   Rhea 14465, 14466; KEGG R03013; MetaNetX MNXR100642

10. Histidinol dehydrogenase, EC 1.1.1.23
   H2O + L-Histidinol + 2 NAD+ → 3 H+ + L-Histidine + 2 NADH  (cytosol)
   Rhea 20641, 20642; KEGG R01158; MetaNetX MNXR100587

Genes: YT_bin_39_GM000041, YT_bin_39_GM001494, YT_bin_39_GM001768, YT_bin_39_GM001963, YT_bin_39_GM001962, YT_bin_39_GM000957, YT_bin_39_GM000958, YT_bin_39_GM000158, YT_bin_39_GM002143

Subsystem: Histidine metabolism